Other glycan degradation - Bifidobacterium longum subsp. longum F8
KEGG pathway blg00511
Organism: Bifidobacterium longum subsp. longum F8 (Prokaryotes > Bacteria > Actinomycetota > Bifidobacterium)
The steps and any description are KEGG's general ones. This genome's genes are matched to them by orthology.
Class: Metabolism > Glycan biosynthesis and metabolism

Genes
- BIL_12070: Beta-galactosidase/beta-glucuronidase [K01190; EC 3.2.1.23]
- BIL_06930: Alpha-mannosidase [K01191; EC 3.2.1.24]
- BIL_06940: Alpha-mannosidase [K01191; EC 3.2.1.24]
